One subsystem of output_pathwaytools_CFT073 (PaulineGHG/aucomana), a genome-scale metabolic model of an organism or community that the file does not name: 3 reactions and 4 genes.

reaction | equation | compartment | EC | gene rule | PMID
Acetate kinase | ATP + acetate <=> ADP + acetyl phosphate | cytosol | - | (c4530) or (c2838) | -
Formyltetrahydrofolate deformylase | an N10-formyltetrahydrofolate + H2O => a tetrahydrofolate + formate + H+ | cytosol | - | c1696 | -
Guanine deaminase | H+ + H2O + guanine => ammonium + xanthine | cytosol | - | c3461 | -

Genes: c4530, c2838, c1696, c3461

Subsystem: purine nucleobases degradation I (anaerobic)